One subsystem of lane122s000525_bin.1.p (franciscozorrilla/soil_auxo), a genome-scale metabolic model of an organism or community that the file does not name: 34 reactions and 27 genes.
The model file names no subsystems; reactions are grouped by the subsystem or pathway that their identifiers have in BiGG, VMH, KEGG or MetaCyc, so a group may be only a fragment of its pathway.

reaction | equation | compartment | EC | gene rule | PMID
L arabinitol transport via passive diffusion | L Arabinitol [extracellular space] <=> L Arabinitol [cytosol] | several | - | - | -
Acetaldehyde reversible transport | Acetaldehyde [extracellular space] <=> Acetaldehyde [cytosol] | several | - | none (spontaneous) | -
Adenine transport in via proton symport | Adenine [extracellular space] + H+ [extracellular space] => Adenine [cytosol] + H+ [cytosol] | several | - | - | -
L alanine reversible transport via proton symport | L-Alanine [extracellular space] + H+ [extracellular space] => L-Alanine [cytosol] + H+ [cytosol] | several | - | NODE_2_length_1021129_cov_171_744658_550 | -
L arganine reversible transport via proton symport | L-Arginine [extracellular space] + H+ [extracellular space] => L-Arginine [cytosol] + H+ [cytosol] | several | - | NODE_5_length_218423_cov_176_069065_196 or NODE_7_length_97690_cov_155_606692_91 | -
Biotin uptake | Biotin [extracellular space] + H+ [extracellular space] => Biotin [cytosol] + H+ [cytosol] | several | - | NODE_2_length_1021129_cov_171_744658_573 | -
Benzoate transport (diffusion) | Benzoate [extracellular space] <=> Benzoate [cytosol] | several | - | none (spontaneous) | -
CO2 transporter via diffusion | CO2 [extracellular space] <=> CO2 [cytosol] | several | - | none (spontaneous) | -
Deoxyadenosine transport in via proton symport | Deoxyadenosine [extracellular space] + H+ [extracellular space] => Deoxyadenosine [cytosol] + H+ [cytosol] | several | - | NODE_2_length_1021129_cov_171_744658_34 | -
Deoxyribose transport via ABC system | ATP [cytosol] + Deoxyribose [extracellular space] + H2O [cytosol] => ADP [cytosol] + Deoxyribose [cytosol] + H+ [cytosol] + Phosphate [cytosol] | several | - | NODE_1_length_1426817_cov_212_160511_229 and NODE_2_length_1021129_cov_171_744658_226 and NODE_3_length_408571_cov_202_722681_37 | -
Ethanol reversible transport | Ethanol [extracellular space] <=> Ethanol [cytosol] | several | - | - | -
Transport of N-Formimidoyl-L-Glutamate | N-Formimidoyl-L-glutamate [cytosol] <=> N-Formimidoyl-L-glutamate [extracellular space] | several | - | - | -
Glycerol transport via channel | Glycerol [cytosol] <=> Glycerol [extracellular space] | several | - | NODE_2_length_1021129_cov_171_744658_136 or NODE_2_length_1021129_cov_171_744658_875 | -
Guanosine transport in via proton symport | Guanosine [extracellular space] + H+ [extracellular space] => Guanosine [cytosol] + H+ [cytosol] | several | - | NODE_2_length_1021129_cov_171_744658_34 | -
Guanine reversible transport via proton symport | Guanine [extracellular space] + H+ [extracellular space] => Guanine [cytosol] + H+ [cytosol] | several | - | NODE_2_length_1021129_cov_171_744658_515 | -
H2O transport via diffusion | H2O [extracellular space] <=> H2O [cytosol] | several | - | none (spontaneous) | -
Hypoxanthine reversible transport via proton symport | H+ [extracellular space] + Hypoxanthine [extracellular space] => H+ [cytosol] + Hypoxanthine [cytosol] | several | - | NODE_2_length_1021129_cov_171_744658_515 | -
Hypoxanthine transport | Hypoxanthine [extracellular space] <=> Hypoxanthine [cytosol] | several | - | - | -
Potassium reversible transport  via proton symport | H+ [extracellular space] + Potassium [extracellular space] => H+ [cytosol] + Potassium [cytosol] | several | - | NODE_8_length_82396_cov_215_063509_53 or (NODE_1_length_1426817_cov_212_160511_142 and NODE_4_length_385102_cov_158_134500_263) or (NODE_4_length_385102_cov_158_134500_263 and NODE_4_length_385102_cov_158_134500_264) | -
Maltotetraose transport via ABC system | ATP [cytosol] + H2O [cytosol] + Maltotetraose [extracellular space] => ADP [cytosol] + H+ [cytosol] + Maltotetraose [cytosol] + Phosphate [cytosol] | several | 3.6.3 | NODE_1_length_1426817_cov_212_160511_84 and NODE_1_length_1426817_cov_212_160511_85 | -
Nicotinic acid transport | Nicotinate [extracellular space] <=> Nicotinate [cytosol] | several | - | - | -
Sodium proton antiporter  HNA is 11 | H+ [extracellular space] + Sodium [cytosol] => H+ [cytosol] + Sodium [extracellular space] | several | - | NODE_1_length_1426817_cov_212_160511_1314 or NODE_3_length_408571_cov_202_722681_198 or NODE_3_length_408571_cov_202_722681_199 or NODE_3_length_408571_cov_202_722681_200 or NODE_3_length_408571_cov_202_722681_201 or NODE_3_length_408571_cov_202_722681_202 or NODE_3_length_408571_cov_202_722681_203 | -
Nicotinamide acid uptake | Nicotinamide [extracellular space] <=> Nicotinamide [cytosol] | several | - | - | -
Ammonia reversible transport | Ammonium [extracellular space] <=> Ammonium [cytosol] | several | - | NODE_1_length_1426817_cov_212_160511_1235 | -
NO transport (diffusion) | Nitric oxide [extracellular space] <=> Nitric oxide [cytosol] | several | - | - | -
Octadecenoate  n C181  transport in via uniport | Octadecenoate (n-C18:1) [extracellular space] <=> Octadecenoate (n-C18:1) [cytosol] | several | - | - | -
Propionate transport, diffusion | Propionate (n-C3:0) [extracellular space] => Propionate (n-C3:0) [cytosol] | several | - | - | -
Putrescine/ornithine antiporter | Ornithine [cytosol] + Putrescine [extracellular space] <=> Ornithine [extracellular space] + Putrescine [cytosol] | several | - | - | -
Pyridoxine transport via diffusion | Pyridoxine [extracellular space] <=> Pyridoxine [cytosol] | several | - | - | -
Spermidine transport in via proton antiport | H+ [extracellular space] + Spermidine [cytosol] => H+ [cytosol] + Spermidine [extracellular space] | several | - | NODE_2_length_1021129_cov_171_744658_256 | -
Succinate transport via proton symport | H+ [extracellular space] + Succinate [extracellular space] => H+ [cytosol] + Succinate [cytosol] | several | - | NODE_1_length_1426817_cov_212_160511_615 | -
L-tyrosine transport | L-Tyrosine [extracellular space] <=> L-Tyrosine [cytosol] | several | - | - | -
Xanthosine transport in via proton symport | H+ [extracellular space] + Xanthosine [extracellular space] => H+ [cytosol] + Xanthosine [cytosol] | several | - | NODE_2_length_1021129_cov_171_744658_34 | -
Major Facilitator(MFS) TCDB:2.A.1.44.1 | L-Homoserine [extracellular space] <=> L-Homoserine [cytosol] | several | - | - | -

Genes: NODE_2_length_1021129_cov_171_744658_550, NODE_5_length_218423_cov_176_069065_196, NODE_7_length_97690_cov_155_606692_91, NODE_2_length_1021129_cov_171_744658_573, NODE_2_length_1021129_cov_171_744658_34, NODE_1_length_1426817_cov_212_160511_229, NODE_2_length_1021129_cov_171_744658_226, NODE_3_length_408571_cov_202_722681_37, NODE_2_length_1021129_cov_171_744658_136, NODE_2_length_1021129_cov_171_744658_875, NODE_2_length_1021129_cov_171_744658_515, NODE_8_length_82396_cov_215_063509_53, NODE_1_length_1426817_cov_212_160511_142, NODE_4_length_385102_cov_158_134500_263, NODE_4_length_385102_cov_158_134500_264, NODE_1_length_1426817_cov_212_160511_84, NODE_1_length_1426817_cov_212_160511_85, NODE_1_length_1426817_cov_212_160511_1314, NODE_3_length_408571_cov_202_722681_198, NODE_3_length_408571_cov_202_722681_199, NODE_3_length_408571_cov_202_722681_200, NODE_3_length_408571_cov_202_722681_201, NODE_3_length_408571_cov_202_722681_202, NODE_3_length_408571_cov_202_722681_203, NODE_1_length_1426817_cov_212_160511_1235, NODE_2_length_1021129_cov_171_744658_256, NODE_1_length_1426817_cov_212_160511_615

Subsystem: Transport, extracellular